One subsystem of Path2Models BMID000000142010, a genome-scale metabolic model of Rhizobium etli (strain CIAT 652): 3 reactions and 8 genes.
The model assigns no subsystems; reactions are grouped by the KEGG pathway of their KEGG reaction, so a group may be only a fragment of its pathway. Arrows are two-way because the pipeline did not curate directions.

1. retinol:NAD+ oxidoreductase, EC 1.1.1.1, 1.1.1.105
   H(+) + NADH(2-) + retinal <-> all-trans-retinol + NAD(+)  (intracellular)
   Genes: RHECIAT_CH0001280 or RHECIAT_CH0002313 or RHECIAT_CH0002337 or RHECIAT_CH0002576 or RHECIAT_PB0000039 or RHECIAT_PB0000128 or RHECIAT_PC0000584
   KEGG R02124

2. retinol: NADP+ oxidoreductase, EC 1.1.1.-, 1.1.1.105, 1.1.1.300
   H(+) + retinal + NADPH <-> all-trans-retinol + NADP(+)  (intracellular)
   Genes: RHECIAT_CH0001280 or RHECIAT_CH0002313 or RHECIAT_CH0002337 or RHECIAT_CH0002576 or RHECIAT_PB0000039 or RHECIAT_PB0000128 or RHECIAT_PC0000584
   KEGG R08379

3. retinyl-palmitate palmitohydrolase, EC 3.1.1.-, 3.1.1.1, 3.1.1.13, 3.1.1.21, 3.1.1.3, 3.1.1.64
   H2O + all-trans-retinyl palmitate <-> H(+) + palmitate + all-trans-retinol  (intracellular)
   Genes: MetaCyc_GH4T_5516_MONOMER
   KEGG R02368

Subsystem: Retinol metabolism